blankName (saracardoso/Metabolic_Models): genome-scale metabolic model of Homo sapiens
File 32_scrEXT009_Naive CD4 Tcells.xml.gz in the GitHub repository saracardoso/Metabolic_Models.

The model has 11894 reactions, 7131 metabolites and 3052 genes. Metabolites by compartment: cytosol 2708, extracellular 1599, mitochondria 817, endoplasmic reticulum 783, peroxisome 422, lysosome 395, Golgi apparatus 286, nucleus 120, inner mitochondria 1.

Subsystems (reactions, genes):
- Transport reactions: 4034, 586
- Exchange/demand reactions: 1497, 0
- Drug metabolism: 572, 55
- Fatty acid oxidation: 455, 65
- Peptide metabolism: 242, 0
- Bile acid biosynthesis: 230, 97
- Formation and hydrolysis of cholesterol esters: 173, 4
- Leukotriene metabolism: 169, 205
- Carnitine shuttle (endoplasmic reticular): 131, 7
- Xenobiotics metabolism: 122, 98
- Sphingolipid metabolism: 120, 134
- Nucleotide metabolism: 118, 159
- Arachidonic acid metabolism: 118, 107
- Carnitine shuttle (mitochondrial): 112, 8
- Phenylalanine, tyrosine and tryptophan biosynthesis: 106, 109
- Purine metabolism: 104, 138
- Glycerophospholipid metabolism: 94, 109
- Inositol phosphate metabolism: 87, 108
- N-glycan metabolism: 84, 69
- Keratan sulfate degradation: 76, 13
- Omega-3 fatty acid metabolism: 75, 53
- Glycerolipid metabolism: 74, 66
- Pyrimidine metabolism: 73, 75
- Steroid metabolism: 73, 92
- Fatty acid activation (cytosolic): 67, 17
- Arginine and proline metabolism: 65, 53
- Glycine, serine and threonine metabolism: 63, 50
- Retinol metabolism: 63, 99
- Fatty acid biosynthesis: 62, 22
- Acyl-CoA hydrolysis: 62, 8
- Estrogen metabolism: 62, 71
- Folate metabolism: 62, 18
- Prostaglandin biosynthesis: 61, 39
- Beta oxidation of even-chain fatty acids (mitochondrial): 59, 13
- Keratan sulfate biosynthesis: 59, 22
- Cholesterol metabolism: 57, 31
- Carnitine shuttle (cytosolic): 56, 3
- Fatty acid activation (endoplasmic reticular): 55, 11
- Tyrosine metabolism: 53, 40
- Miscellaneous: 53, 68
- Valine, leucine, and isoleucine metabolism: 52, 48
- Beta oxidation of even-chain fatty acids (peroxisomal): 50, 9
- Blood group biosynthesis: 49, 16
- Tricarboxylic acid cycle and glyoxylate/dicarboxylate metabolism: 47, 53
- Chondroitin / heparan sulfate biosynthesis: 45, 44
- Vitamin E metabolism: 45, 55
- Chondroitin sulfate degradation: 44, 17
- Glycolysis / Gluconeogenesis: 40, 81
- Cysteine and methionine metabolism: 40, 39
- Glycosphingolipid biosynthesis-lacto and neolacto series: 40, 25
- Omega-6 fatty acid metabolism: 39, 38
- Starch and sucrose metabolism: 38, 31
- Beta oxidation of unsaturated fatty acids (n-9) (peroxisomal): 38, 9
- Beta oxidation of odd-chain fatty acids (mitochondrial): 38, 12
- Alanine, aspartate and glutamate metabolism: 37, 37
- Lysine metabolism: 37, 46
- Protein degradation: 35, 21
- Pyruvate metabolism: 33, 47
- Bile acid recycling: 33, 16
- Amino sugar and nucleotide sugar metabolism: 32, 31
- Fatty acid biosynthesis (unsaturated): 32, 15
- Glycosphingolipid biosynthesis-ganglio series: 32, 24
- Nicotinate and nicotinamide metabolism: 32, 48
- Fatty acid biosynthesis (even-chain): 30, 6
- Eicosanoid metabolism: 30, 32
- Heparan sulfate degradation: 30, 13
- Pentose phosphate pathway: 29, 29
- Fatty acid biosynthesis (odd-chain): 29, 1
- Linoleate metabolism: 29, 61
- Androgen metabolism: 29, 23
- Glycosylphosphatidylinositol (GPI)-anchor biosynthesis: 29, 25
- Vitamin D metabolism: 28, 10
- Cholesterol biosynthesis 1 (Bloch pathway): 27, 21
- Biopterin metabolism: 27, 12
- Pool reactions: 25, 19
- Protein assembly: 24, 13
- Beta oxidation of poly-unsaturated fatty acids (mitochondrial): 22, 11
- Galactose metabolism: 21, 29
- Propanoate metabolism: 21, 45
- Acylglycerides metabolism: 21, 39
- Beta oxidation of phytanic acid (peroxisomal): 21, 24
- Beta oxidation of unsaturated fatty acids (n-9) (mitochondrial): 21, 14
- Glycosphingolipid metabolism: 21, 78
- Isolated: 21, 474
- Aminoacyl-tRNA biosynthesis: 20, 20
- Fatty acid elongation (even-chain): 20, 15
- O-glycan metabolism: 19, 33
- Beta oxidation of di-unsaturated fatty acids (n-6) (peroxisomal): 19, 11
- Beta oxidation of di-unsaturated fatty acids (n-6) (mitochondrial): 19, 16
- Pantothenate and CoA biosynthesis: 19, 15
- Porphyrin metabolism: 18, 18
- Fructose and mannose metabolism: 17, 27
- Glutathione metabolism: 17, 33
- Beta oxidation of unsaturated fatty acids (n-7) (mitochondrial): 17, 14
- Cholesterol biosynthesis 3 (Kandustch-Russell pathway): 16, 9
- Pentose and glucuronate interconversions: 15, 13
- Histidine metabolism: 15, 45
- Tryptophan metabolism: 14, 19
- Biotin metabolism: 14, 4
- Beta-alanine metabolism: 13, 19
- Beta oxidation of branched-chain fatty acids (mitochondrial): 13, 10
- Serotonin and melatonin biosynthesis: 13, 29
- Metabolism of other amino acids: 12, 9
- Fatty acid elongation (odd-chain): 12, 15
- Fatty acid desaturation (even-chain): 12, 6
- Dietary fiber binding: 12, 0
- Glucocorticoid biosynthesis: 11, 8
- Ascorbate and aldarate metabolism: 11, 8
- Vitamin B6 metabolism: 11, 8
- Oxidative phosphorylation: 10, 100
- ROS detoxification: 10, 4
- Terpenoid backbone biosynthesis: 10, 8
- Glycosphingolipid biosynthesis-globo series: 10, 13
- Ubiquinone synthesis: 10, 3
- Artificial reactions: 9, 0
- Protein modification: 8, 205
- Sulfur metabolism: 8, 7
- C5-branched dibasic acid metabolism: 8, 3
- Carnitine shuttle (peroxisomal): 8, 7
- Beta oxidation of unsaturated fatty acids (n-7) (peroxisomal): 8, 9
- Ether lipid metabolism: 8, 40
- Phosphatidylinositol phosphate metabolism: 8, 9
- Butanoate metabolism: 7, 18
- Riboflavin metabolism: 6, 13
- Thiamine metabolism: 6, 3
- Vitamin A metabolism: 6, 7
- Phenylalanine metabolism: 6, 3
- Cholesterol biosynthesis 2: 4, 3
- Heme synthesis: 4, 2
- Vitamin B12 metabolism: 3, 2
- Heme degradation: 3, 3
- CoA synthesis: 3, 1
- Fatty acid desaturation (odd-chain): 2, 2
- Urea cycle: 2, 1
- Hippurate metabolism: 2, 0
- Lipoic acid metabolism: 1, 1
- Beta oxidation of odd-chain fatty acids (peroxisomal): 1, 0
- Vitamin C metabolism: 1, 0
- Vitamin B2 metabolism: 1, 1
- CoA catabolism: 1, 0

Biomass reaction Protein pool for biomass reaction: 0.0721 glycyl-tRNA(gly) + 0.0801 L-alanyl-tRNA(ala) + 0.0512 L-arginyl-tRNA(arg) + 0.0375 L-asparaginyl-tRNA(asn) + 0.0556 L-aspartyl-tRNA(asp) + 0.0183 L-cysteinyl-tRNA(cys) + 0.0428 L-glutaminyl-tRNA(gln) + 0.0783 L-glutamyl-tRNA(glu) + 0.0228 L-histidyl-tRNA(his) + 0.0442 L-isoleucyl-tRNA(ile) + 0.0911 L-leucyl-tRNA(leu) + 0.0719 L-lysyl-tRNA(lys) + 0.0222 L-methionyl-tRNA(met) + 0.0368 L-phenylalanyl-tRNA(phe) + 0.051 L-prolyl-tRNA(pro) + 0.0661 L-seryl-tRNA(ser) + 0.0535 L-threonyl-tRNA(thr) + 0.0098 L-tryptophanyl-tRNA(trp) + 0.0281 L-tyrosyl-tRNA(tyr) + 0.0667 L-valyl-tRNA(val) => 0.0801 tRNA(ala) + 0.0512 tRNA(arg) + 0.0375 tRNA(asn) + 0.0556 tRNA(asp) + 0.0183 tRNA(cys) + 0.0428 tRNA(gln) + 0.0783 tRNA(glu) + 0.0721 tRNA(gly) + 0.0228 tRNA(his) + 0.0442 tRNA(ile) + 0.0911 tRNA(leu) + 0.0719 tRNA(lys) + 0.0222 tRNA(met) + 0.0368 tRNA(phe) + 0.051 tRNA(pro) + 0.0661 tRNA(ser) + 0.0535 tRNA(thr) + 0.0098 tRNA(trp) + 0.0281 tRNA(tyr) + 0.0667 tRNA(val) + protein pool biomass

Biomass reaction Lipid pool for biomass reaction: 0.1155 cholesterol + 0.0115 cholesterol-ester pool + 0.0205 CL pool + 0.5029 PC-LD pool + 0.1905 PE-LD pool + 0.0692 PI pool + 0.019 PS-LD pool + 0.0613 SM pool + 0.0096 PG-CL pool => lipid pool biomass